glycine biosynthesis II in Peptococcaceae bacterium CEB3
Subsystem of 999898.0 (lanl/friendlyNets), a genome-scale metabolic model of Peptococcaceae bacterium CEB3. It holds 3 reactions.
The model file names no subsystems; reactions are grouped by the subsystem or pathway that their identifiers have in BiGG, VMH, KEGG or MetaCyc, so a group may be only a fragment of its pathway.

- DIHYDROLIPOYL-GCVH + NAD → PROTEIN-LIPOYLLYSINE + NADH + H+ in the cytosol. RXN-8629 (EC 1.8.1.4), no gene assigned.
- Glycine + H+ + PROTEIN-LIPOYLLYSINE → CO2 + AMINOMETHYLDIHYDROLIPOYL-GCVH in the cytosol. glycine:H-protein-lipoyllysine oxidoreductase (decarboxylating, acceptor-amino-methylating) (EC 1.4.4.2), no gene assigned.
- AMINOMETHYLDIHYDROLIPOYL-GCVH + Tetrahydrofolate → NH3 + 5-10-Methylenetetrahydrofolate + DIHYDROLIPOYL-GCVH in the cytosol. [protein]-8-S-aminomethyldihydrolipoyllysine:tetrahydrofolate aminomethyltransferase (ammonia-forming) (EC 2.1.2.10), no gene assigned.